output_orthofinder_from_LF82 (PaulineGHG/aucomana): pyruvate fermentation to isobutanol (engineered)
Organism: an organism or community that the file does not name
3 reactions and 8 genes.

reaction | equation | compartment | EC | gene rule | PMID
acetolactate synthase isozyme I | H+ + 2 pyruvate => (S)-2-acetolactate + CO2 | cytosol | - | (SF3790) or (SF3791) or (SF0073) or (SF3844) or (SF0072) or (SF3843) | -
Ketol-acid reductoisomerase | (S)-2-acetolactate + NADPH + H+ => (2R)-2,3-dihydroxy-3-methylbutanoate + NADP+ | cytosol | - | SF3848 | -
Dihydroxy-acid dehydratase | (2R)-2,3-dihydroxy-3-methylbutanoate => H2O + 3-methyl-2-oxobutanoate | cytosol | - | SF3846 | -

Genes: SF3848, SF3790, SF3791, SF0073, SF3844, SF0072, SF3843, SF3846